One subsystem of 76856.6 (emmamglass/Bacterial_Pathogens_GENRE_Database), a genome-scale metabolic model of Fusobacterium nucleatum subsp. nucleatum: 16 reactions and 19 genes.
The model file names no subsystems; reactions are grouped by the subsystem or pathway that their identifiers have in BiGG, VMH, KEGG or MetaCyc, so a group may be only a fragment of its pathway.
The model names genes by KEGG entries, such as laj:A0128_11655. These are probably homologs, not this organism's own genes.

1. Phsophatidyl-L-serine carboxy-lyase, EC 4.1.1.65
   ps_BS + H+ ⇌ Phosphatidylethanolamine + CO2  (cytosol)
   Genes: laj:A0128_11655 or fnu:FN0347 or lbl:LBL_1850

2. CTP:phosphatidate cytidyltransferase, EC 2.7.7.41
   1,2-diacyl-sn-glycerol 3-phosphate + CTP ⇌ PPi + CDP-diacylglycerol  (cytosol)
   Genes: fnu:FN1325 or fnt:HMPREF0405_00473

3. CDPdiacylglycerol:sn-glycerol-3-phosphate 3-phosphatidyltransferase, EC 2.7.8.5
   CDP-diacylglycerol + Glycerol-3-phosphate ⇌ Phosphatidylglycerophosphate + CMP + H+  (cytosol)
   Genes: fnu:FN1709 or fnu:FN1307

4. Phosphatidylglycerophosphate phosphohydrolase, EC 3.1.3.27
   H2O + Phosphatidylglycerophosphate ⇌ Phosphatidylglycerol + Phosphate  (cytosol)
   Genes: fnu:FN1930

5. cardiolipin synthase, EC 2.7.8.-
   2 Phosphatidylglycerol ⇌ Glycerol + Cardiolipin  (cytosol)
   Genes: fnu:FN0923

6. L-2-Lysophosphatidylethanolamine aldehydohydrolase, EC 3.1.1.5
   L-1-Lysophosphatidylethanolamine + H2O ⇌ Carboxylic acid + H+ + Glycerophosphoethanolamine  (cytosol)
   Genes: aym:YM304_37040

7. 1-Acyl-sn-glycero-3-phosphoethanolamine aldehydohydrolase, EC 3.1.1.5
   L-2-Lysophosphatidylethanolamine + H2O ⇌ Carboxylic acid + H+ + Glycerophosphoethanolamine  (cytosol)
   Genes: aym:YM304_37040

8. 2-Lysophosphatidylcholine Acylhydrolase, EC 3.1.1.5
   2-Lysolecithin + H2O ⇌ Carboxylic acid + H+ + Glycerophosphocholine  (cytosol)
   Genes: aym:YM304_37040

9. Sn-Glycero-3-Phosphocholine Glycerophosphohydrolase, EC 3.1.4.2, 3.1.4.46
   Glycerophosphocholine + H2O → Choline + H+ + Glycerol-3-phosphate  (cytosol)
   Genes: fnu:FN1891 or fnu:FN1908 or fus:HMPREF0409_02049

10. CTP:sn-glycerol-3-phosphate cytidylyltransferase, EC 2.7.7.39
   CTP + Glycerol-3-phosphate ⇌ CDPglycerol + PPi  (cytosol)
   Genes: fnu:FN0930

11. 1.1.1.8-RXN, EC 1.1.1.94
   NAD + Glycerol-3-phosphate ⇌ NADH + H+ + Glycerone-phosphate  (cytosol)
   Genes: fnu:FN0906

12. Glycerol-3-Phosphate Dehydrogenase (Nad(P)+)-(Nadp), EC 1.1.1.94
   NADP + Glycerol-3-phosphate ⇌ NADPH + H+ + Glycerone-phosphate  (cytosol)
   Genes: fnu:FN0906

13. RXN-6841, EC 1.1.5.3, 1.1.99.5
   FAD + Glycerol-3-phosphate ⇌ Glycerone-phosphate + FADH2  (cytosol)
   Genes: fnu:FN0183

14. 2-Acyl-sn-glycero-3-phosphocholine acylhydrolase, EC 3.1.1.5
   3-Lysolecithin + H2O ⇌ H+ + Glycerophosphocholine + Fatty acid  (cytosol)
   Genes: aym:YM304_37040

15. Glycerophosphodiester phosphodiesterase (Glycerophosphoethanolamine), EC 3.1.4.2, 3.1.4.46
   Glycerophosphoethanolamine + H2O → Glycerol-3-phosphate + Aminoethanol + H+  (cytosol)
   Genes: fnu:FN1891 or fnu:FN1908 or fus:HMPREF0409_02049

16. Ethanolamine Ammonia-Lyase (Acetaldehyde-Forming), EC 4.3.1.7
   Aminoethanol → NH3 + Acetaldehyde  (cytosol)
   Genes: fnu:FN0080 or fnu:FN0079 or fnu:FN0078

Subsystem: Glycerophospholipid metabolism